Butanoate metabolism in Limosilactobacillus fermentum
Subsystem of Lactobacillus fermentum NB-22 (Tjmoutinho/Lactobacillus), a genome-scale metabolic model of Limosilactobacillus fermentum. It holds 3 reactions and 2 genes.
The model file names no subsystems; reactions are grouped by the subsystem or pathway that their identifiers have in BiGG, VMH, KEGG or MetaCyc, so a group may be only a fragment of its pathway.

reaction | equation | compartment | EC | gene rule | PMID
(R,R)-Butane-2,3-diol:NAD+ oxidoreductase | NAD + BDOH ⇌ NADH + H+ + ACTN | cytosol | 1.1.1.4 | 1408443_._3_._peg_._1010 | -
(R)-Acetoin racemase | ACTN ⇌ (S)-Acetoin | cytosol | 5.1.2.4 | 1408443_._3_._peg_._1746 | -
Acetoin:NAD+ oxidoreductase | NAD + ACTN ⇌ NADH + H+ + DTYL | cytosol | 1.1.1.-, 1.1.1.304, 1.1.1.5 | 1408443_._3_._peg_._1010 | -